One subsystem of SRR9206344.asm1 (Gibbons-Lab/2021_microbiome_course_data), a genome-scale metabolic model of an organism or community that the file does not name: 17 reactions and 11 genes.
The model file names no subsystems; reactions are grouped by the subsystem or pathway that their identifiers have in BiGG, VMH, KEGG or MetaCyc, so a group may be only a fragment of its pathway.

1. AAAN
   Acetaldehyde + Acetyl-CoA + H+ + NADH <-> S-acetoin + CoA + NAD+  (cytosol)
   Genes: k141_23_1

2. Alcohol dehydrogenase (butanol) NADP depnedent, EC 1.1.1.-, 1.1.1.1, 1.1.1.188, 1.1.1.2, 1.1.1.21
   Butanol + NADP+ -> Butanal + H+ + NADPH  (cytosol)
   Genes: k141_35_27

3. Butanol synthase, EC 1.1.1.-
   Butanal + H+ + NADH <-> 1-Butanol + NAD+  (cytosol)
   Genes: k141_1_54 or k141_35_27 or k141_65_133

4. Butanol synthase (NADPH), EC 1.1.1.-, 1.1.1.1, 1.1.1.188, 1.1.1.2, 1.1.1.21
   Butanal + H+ + NADPH -> 1-Butanol + NADP+  (cytosol)
   Genes: k141_1_54 or k141_35_27

5. 3-HYDROXYBUTYRATE-DEHYDROGENASE-RXN, EC 1.1.1.30
   (R)-3-Hydroxybutanoate + NAD+ <-> Acetoacetate + H+ + NADH  (cytosol)
   Genes: k141_51_165 or k141_65_133

6. Butyrate kinase, EC 2.7.2.7
   ATP + Butyrate (n-C4:0) <-> ADP + Butanoyl phosphate  (cytosol)
   Genes: k141_13_59

7. Phosphate butyryltransferase, EC 2.3.1.19
   Butanoyl-CoA + Phosphate <-> Butanoyl phosphate + CoA  (cytosol)
   Genes: k141_13_60

8. HCO3 equilibration reaction, EC 4.2.1.1
   CO2 + H2O <-> H+ + Bicarbonate  (cytosol)
   Genes: k141_42_62 (can also be spontaneous)

9. SSAH
   2 H+ + NADH + Succinic semialdehyde <-> 4-hydroxybutyrate + NAD+  (cytosol)

10. A4HBCT
   Acetyl-CoA + 4-hydroxybutyrate -> 4-Hydroxybutanoyl-CoA + Acetate + H+  (cytosol)
   Genes: k141_38_4

11. 4-hydroxybutanoyl-CoA dehydratase
   4-Hydroxybutanoyl-CoA -> H2O + Vinylacetyl-CoA  (cytosol)

12. T2ECR
   Crotonoyl-CoA + H+ + NADPH -> Butanoyl-CoA + NADP+  (cytosol)
   Genes: k141_65_49

13. BNOCA
   Butanoyl-CoA + H+ + NADPH -> Butanal + CoA + NADP+  (cytosol)
   Genes: k141_1_54 or k141_35_27

14. Butyryl-coA reductase (NADH), EC 1.2.1.10, 1.2.1.57, 1.2.1.87
   Butanoyl-CoA + H+ + NADH -> Butanal + CoA + NAD+  (cytosol)
   Genes: k141_1_54 or k141_35_27

15. Acetoin dehydrogenase, EC 1.1.1.303
   R Acetoin + NAD+ -> Diacetyl + H+ + NADH  (cytosol)

16. ACTD_1
   Diacetyl + NADH + H+ -> R Acetoin + NAD+  (cytosol)
   Genes: k141_31_57

17. SAOR
   Diacetyl + NADH + H+ -> S-acetoin + NAD+  (cytosol)
   Genes: k141_31_57

Subsystem: Butanoate metabolism